modelGb1_bin43 (Angione-Lab/XTREAM-WP2-metabolic-modelling): Nitrogen metabolism
Organism: an organism or community that the file does not name
3 reactions and 1 gene.
The model file names no subsystems; reactions are grouped by the subsystem or pathway that their identifiers have in BiGG, VMH, KEGG or MetaCyc, so a group may be only a fragment of its pathway.

1. Allantoinase, EC 3.5.2.5
   Allantoin + H2O → Allantoate + H+  (cytosol)
   Genes: NODE_41015_length_2766_cov_27_608263

2. Nitrite Reductase (Ubiquinole-8, periplasm)
   2 H+ [periplasm] + Nitrite [periplasm] + 3 Ubiquinol-8 [cytosol] → 2 H2O [periplasm] + Ammonium [periplasm] + 3 Ubiquinone-8 [cytosol]

3. Ureidoglycolate hydrolase, EC 3.5.1.116, 3.5.3.19
   H2O + 2 H+ + (-)-Ureidoglycolate → CO2 + Glyoxylate + 2 Ammonium  (cytosol)